Pantothenate and CoA biosynthesis in Yarrowia lipolytica
Subsystem of v4.1.2 (Halion1/dFBA-Y.lipo), a genome-scale metabolic model of Yarrowia lipolytica. It holds 25 reactions and 17 genes.

1. 2-aceto-2-hydroxybutanoate synthase (y000016), EC 2.2.1.6
   2-oxobutanoate + H+ + pyruvate → (S)-2-acetyl-2-hydroxybutanoate + carbon dioxide  (mitochondrion)
   Genes: YALI0C00253g or (YALI0C09636g and YALI0C00253g)
   Evidence: PMID 8972574
   Note: Reaction included due to orthology and bidirectional BLAST with S. cerevisiae gene, added by getModelFromHomology, manual curated grRules

2. ketol-acid reductoisomerase (2-aceto-2-hydroxybutanoate) (y000669), EC 1.1.1.86
   (S)-2-acetyl-2-hydroxybutanoate + H+ + NADPH → (2R,3R)-2,3-dihydroxy-3-methylpentanoate + NADP(+)  (mitochondrion)
   Genes: YALI0D03135g
   Evidence: PMID 3027658
   Note: Reaction included due to orthology and bidirectional BLAST with S. cerevisiae gene, added by getModelFromHomology

3. dihydroxy-acid dehydratase (2,3-dihydroxy-3-methylpentanoate) (y000353), EC 4.2.1.9
   (2R,3R)-2,3-dihydroxy-3-methylpentanoate → (S)-3-methyl-2-oxopentanoate + H2O  (mitochondrion)
   Genes: YALI0C23408g
   Evidence: PMID 14576278
   Note: Reaction included due to orthology and bidirectional BLAST with S. cerevisiae gene, added by getModelFromHomology

4. isoleucine transaminase (y000664), EC 2.6.1.42
   2-oxoglutarate + L-isoleucine ⇌ (S)-3-methyl-2-oxopentanoate + L-glutamate  (mitochondrion)
   Genes: YALI0D01265g
   Evidence: PMID 8798704
   Note: Reaction included due to orthology and bidirectional BLAST with S. cerevisiae gene, added by getModelFromHomology

5. leucine transaminase (y000700), EC 2.6.1.42
   2-oxoglutarate + L-leucine ⇌ 4-methyl-2-oxopentanoate + L-glutamate  (mitochondrion)
   Genes: YALI0D01265g
   Evidence: PMID 8798704
   Note: Reaction included due to orthology and bidirectional BLAST with S. cerevisiae gene, added by getModelFromHomology

6. valine transaminase, mitochondiral (y001088), EC 2.6.1.42
   2-oxoglutarate + L-valine ⇌ 3-methyl-2-oxobutanoate + L-glutamate  (mitochondrion)
   Genes: YALI0D01265g
   Evidence: PMID 9748245
   Note: Reaction included due to orthology and bidirectional BLAST with S. cerevisiae gene, added by getModelFromHomology

7. 3-methyl-2-oxobutanoate hydroxymethyltransferase (y000063), EC 2.1.2.11
   3-methyl-2-oxobutanoate + 5,10-methylenetetrahydrofolate + H2O → 2-dehydropantoate + THF  (mitochondrion)
   Genes: YALI0B18898g
   Note: Reaction included due to orthology and bidirectional BLAST with S. cerevisiae gene, added by getModelFromHomology

8. 2-dehydropantoate 2-reductase (y000019), EC 1.1.1.169
   H+ + NADPH + 2-dehydropantoate → (R)-pantoate + NADP(+)  (cytoplasm)
   Genes: YALI0F20900g
   Note: Reaction curated in iYali4.0

9. pantothenate synthase (y000843), EC 6.3.2.1
   (R)-pantoate + ATP + beta-alanine → (R)-pantothenate + AMP + diphosphate + H+  (cytoplasm)
   Genes: YALI0B06006g
   Note: Reaction included due to orthology and bidirectional BLAST with S. cerevisiae gene, added by getModelFromHomology

10. pantothenate kinase (y000842), EC 2.7.1.33
   (R)-pantothenate + ATP → (R)-4'-phosphopantothenic acid + ADP + H+  (cytoplasm)
   Genes: YALI0D25476g
   Note: Reaction included due to orthology and bidirectional BLAST with S. cerevisiae gene, added by getModelFromHomology

11. phosphopantothenate-cysteine ligase (y000905), EC 6.3.2.5
   (R)-4'-phosphopantothenic acid + CTP + L-cysteine → CMP + diphosphate + H+ + N-[(R)-4-phosphonopantothenoyl]-L-cysteine  (cytoplasm)
   Genes: YALI0C06996g
   Note: Reaction included due to bidirectional BLAST with S. cerevisiae gene, added by getModelFromHomology

12. phosphopantothenoylcysteine decarboxylase (y000906), EC 4.1.1.36
   H+ + N-[(R)-4-phosphonopantothenoyl]-L-cysteine → carbon dioxide + pantetheine 4'-phosphate  (cytoplasm)
   Genes: (YALI0E06413g and YALI0C06281g) or YALI0E06413g
   Note: Reaction included due to orthology and bidirectional BLAST with S. cerevisiae gene, added by getModelFromHomology, manual curated grRules

13. pantetheine-phosphate adenylyltransferase (y000841), EC 2.7.7.3
   ATP + H+ + pantetheine 4'-phosphate → 3'-dephospho-CoA + diphosphate  (cytoplasm)
   Genes: YALI0D19426g
   Evidence: PMID 19266201
   Note: Reaction included due to orthology with S. cerevisiae gene, added by getModelFromHomology

14. 2-oxo-4-methyl-3-carboxypentanoate decarboxylation (y000029), EC 2.6.1.42
   (2S)-2-isopropyl-3-oxosuccinate + H+ → 4-methyl-2-oxopentanoate + carbon dioxide  (cytoplasm)
   Genes: YALI0F19910g
   Note: Reaction included due to orthology and bidirectional BLAST with S. cerevisiae gene, added by getModelFromHomology

15. leucine transaminase (y000699), EC 2.6.1.42
   2-oxoglutarate + L-leucine ⇌ 4-methyl-2-oxopentanoate + L-glutamate  (cytoplasm)
   Genes: YALI0F19910g
   Evidence: PMID 9748245
   Note: Reaction included due to orthology and bidirectional BLAST with S. cerevisiae gene, added by getModelFromHomology

16. isoleucine transaminase (y000663), EC 2.6.1.42
   2-oxoglutarate + L-isoleucine ⇌ (S)-3-methyl-2-oxopentanoate + L-glutamate  (cytoplasm)
   Genes: YALI0F19910g
   Evidence: PMID 8798704
   Note: Reaction included due to orthology and bidirectional BLAST with S. cerevisiae gene, added by getModelFromHomology

17. valine transaminase (y001087), EC 2.6.1.42
   2-oxoglutarate + L-valine ⇌ 3-methyl-2-oxobutanoate + L-glutamate  (cytoplasm)
   Genes: YALI0F19910g
   Evidence: PMID 9748245
   Note: Reaction included due to orthology and bidirectional BLAST with S. cerevisiae gene, added by getModelFromHomology

18. 2-oxo-4-methyl-3-carboxypentanoate decarboxylation (y000030), EC 2.6.1.42
   (2S)-2-isopropyl-3-oxosuccinate + H+ → 4-methyl-2-oxopentanoate + carbon dioxide  (mitochondrion)
   Genes: YALI0D01265g
   Note: Reaction included due to orthology and bidirectional BLAST with S. cerevisiae gene, added by getModelFromHomology

19. acetolactate synthase (y000097), EC 2.2.1.6
   H+ + 2 pyruvate → 2-acetyllactic acid + carbon dioxide  (mitochondrion)
   Genes: YALI0C00253g or (YALI0C09636g and YALI0C00253g)
   Evidence: PMID 8972574
   Note: Reaction included due to orthology and bidirectional BLAST with S. cerevisiae gene, added by getModelFromHomology, manual curated grRules

20. acetohydroxy acid isomeroreductase (y000096), EC 1.1.1.86
   2-acetyllactic acid + H+ + NADPH → (R)-2,3-dihydroxy-3-methylbutanoate + NADP(+)  (mitochondrion)
   Genes: YALI0D03135g
   Evidence: PMID 8972574
   Note: Reaction included due to orthology and bidirectional BLAST with S. cerevisiae gene, added by getModelFromHomology

21. dihydroxy-acid dehydratase (2,3-dihydroxy-3-methylbutanoate) (y000352), EC 4.2.1.9
   (R)-2,3-dihydroxy-3-methylbutanoate → 3-methyl-2-oxobutanoate + H2O  (mitochondrion)
   Genes: YALI0C23408g
   Evidence: PMID 14576278
   Note: Reaction included due to orthology and bidirectional BLAST with S. cerevisiae gene, added by getModelFromHomology

22. dephospho-CoA kinase (y000334), EC 2.7.1.24
   3'-dephospho-CoA + ATP → ADP + coenzyme A + H+  (mitochondrion)
   Genes: YALI0F09625g
   Note: Reaction included due to orthology and bidirectional BLAST with S. cerevisiae gene, added by getModelFromHomology

23. L-aminoadipate-semialdehyde dehydrogenase (NADPH) (y000678), EC 1.2.1.31, 1.2.1.95, 2.7.8.7
   ATP + H+ + L-2-aminoadipate + NADPH → AMP + diphosphate + L-allysine + NADP(+)  (cytoplasm)
   Genes: YALI0E06457g and YALI0E09306g
   Evidence: PMID 3928261
   Note: Reaction included due to orthology with S. cerevisiae gene, added by getModelFromHomology

24. ATP:pantothenate 4'-phosphotransferase (y200015), EC 2.7.1.33
   ATP + pantetheine → ADP + H+ + pantetheine 4'-phosphate  (cytoplasm)
   Genes: YALI0D25476g
   Note: Reaction curated by previous model reconstruction (iNL895, iYL619_PCP, etc.)

25. ATP:pantothenate 4'-phosphotransferase (y200016), EC 2.7.1.33
   ATP + N-pantothenoylcysteine → ADP + H+ + N-[(R)-4-phosphonopantothenoyl]-L-cysteine  (cytoplasm)
   Genes: YALI0D25476g
   Note: Reaction curated by previous model reconstruction (iNL895, iYL619_PCP, etc.)

Genes: YALI0C00253g, YALI0C09636g, YALI0F20900g, YALI0F19910g, YALI0D01265g, YALI0B18898g, YALI0D03135g, YALI0F09625g, YALI0C23408g, YALI0E06457g, YALI0E09306g, YALI0D19426g, YALI0D25476g, YALI0B06006g, YALI0C06996g, YALI0E06413g, YALI0C06281g